One subsystem of AGORA2 Enterococcus faecalis SF24397, a genome-scale metabolic model of Enterococcus faecalis SF24397, version 2.01: 30 reactions and 37 genes.

1. 6-phospho-beta-glucosidase, EC 3.2.1.86
   H2O + Salicin 6-phosphate -> 2-(Hydroxymethyl)phenol + D-Glucose 6-phosphate  (cytosol)
   Genes: UCA_RS13685 or UCA_RS08515 or UCA_RS04170 or UCA_RS09350 or UCA_RS09935 or UCA_RS04075 or UCA_RS16905 or UCA_RS04080
   MetaNetX MNXR68225

2. alpha-D-Glucose 6-phosphate ketol-isomerase, EC 5.3.1.9
   D-Glucose 6-phosphate <-> beta-D-glucose 6-phosphate  (cytosol)
   Genes: UCA_RS09375
   MetaNetX MNXR69084

3. beta-D-Glucose 6-phosphate ketol-isomerase, EC 5.3.1.9
   beta-D-glucose 6-phosphate <-> D-Fructose 6-phosphate  (cytosol)
   Genes: UCA_RS09375
   MetaNetX MNXR82946

4. Phosphofructokinase, EC 2.7.1.11
   ATP + D-Fructose 6-phosphate -> ADP + D-Fructose 1,6-bisphosphate + H+  (cytosol)
   Genes: 1158618.3.1079_22.peg
   MetaNetX MNXR102507

5. Fructose-Bisphosphate Aldolase, EC 4.1.2.13
   D-Fructose 1,6-bisphosphate <-> Dihydroxyacetone phosphate + Glyceraldehyde 3-phosphate  (cytosol)
   Genes: 1158618.3.1198_5.peg
   Rhea 14732; KEGG R01068; MetaNetX MNXR99459

6. Triose-Phosphate Isomerase, EC 5.3.1.1
   Dihydroxyacetone phosphate <-> Glyceraldehyde 3-phosphate  (cytosol)
   Genes: 1158618.3.1893_45.peg
   KEGG R01015; MetaNetX MNXR104918

7. Glyceraldehyde-3-Phosphate Dehydrogenase, EC 1.2.1.12, 1.2.1.59
   Glyceraldehyde 3-phosphate + NAD+ + phosphate <-> 3-Phospho-D-glyceroyl phosphate + H+ + NADH  (cytosol)
   Rhea 10303; KEGG R01061; MetaNetX MNXR100040

8. Phosphoglycerate Kinase, EC 2.7.2.3
   3-Phospho-D-glycerate + ATP <-> 3-Phospho-D-glyceroyl phosphate + ADP  (cytosol)
   Genes: 1158618.3.1894_30.peg
   Rhea 14804; KEGG R01512; MetaNetX MNXR102538

9. Fructose-Bisphosphatase, EC 3.1.3.11
   D-Fructose 1,6-bisphosphate + H2O -> D-Fructose 6-phosphate + phosphate  (cytosol)
   Genes: 1158618.3.1463_9.peg
   MetaNetX MNXR99465

10. Glucose-6-Phosphate Isomerase, EC 5.3.1.9
   D-Glucose 6-phosphate <-> D-Fructose 6-phosphate  (cytosol)
   Genes: 1158618.3.1449_27.peg
   MetaNetX MNXR102535

11. phosphoglucomutase, EC 5.4.2.2
   beta D-Glucose 1-phosphate <-> beta-D-glucose 6-phosphate  (cytosol)
   Genes: UCA_RS07010 or UCA_RS16855
   MetaNetX MNXR6562

12. Phosphoglucomutase, EC 5.4.2.2, 5.4.2.5, 5.4.2.8
   D-Glucose 1-phosphate <-> D-Glucose 6-phosphate  (cytosol)
   KEGG R08639; MetaNetX MNXR102548

13. Salicin 6 phosphate glucohydrolase, EC 3.2.1.86
   H2O + Salicin 6-phosphate -> 2-(Hydroxymethyl)phenol + beta-D-glucose 6-phosphate  (cytosol)
   Genes: UCA_RS13685 or UCA_RS08515 or UCA_RS04170 or UCA_RS09350 or UCA_RS09935 or UCA_RS04075 or UCA_RS16905 or UCA_RS04080
   MetaNetX MNXR54928

14. Arbutin 6-phosphate glucohydrolase, EC 3.2.1.86
   Arbutin 6-phosphate + H2O -> D-Glucose 6-phosphate + Hydroquinone  (cytosol)
   Genes: UCA_RS04170 or UCA_RS09350 or UCA_RS13685 or UCA_RS08515 or UCA_RS04075 or UCA_RS16905 or UCA_RS04080 or UCA_RS09935
   MetaNetX MNXR80352

15. Arbutin 6-phosphate glucohydrolase, EC 3.2.1.86
   Arbutin 6-phosphate + H2O -> beta-D-glucose 6-phosphate + Hydroquinone  (cytosol)
   Genes: UCA_RS04170 or UCA_RS09350 or UCA_RS13685 or UCA_RS08515 or UCA_RS04075 or UCA_RS16905 or UCA_RS04080 or UCA_RS09935
   MetaNetX MNXR79708

16. Acetyl Coenzyme A Synthetase, EC 6.2.1.1
   Acetate + ATP + CoA -> Acetyl-CoA + AMP + Diphosphate  (cytosol)
   Rhea 23179; KEGG R00235; MetaNetX MNXR95413

17. pyruvate dehydrogenase (dihydrolipoamide) reversible, EC 2.3.1.12
   S-Acetyldihydrolipoamide + CoA <-> Acetyl-CoA + dihydrolipoamide  (cytosol)
   Genes: UCA_RS09070
   MetaNetX MNXR55828

18. pyruvate dehydrogenase (dihydrolipoamide dehydrogenase), EC 1.8.1.4
   dihydrolipoamide + NAD+ -> H+ + lipoamide + NADH  (cytosol)
   Genes: UCA_RS10190 or UCA_RS09075
   MetaNetX MNXR55548

19. alcohol dehydrogenase (ethanol), EC 1.1.1.1, 1.1.1.71
   Ethanol + NAD+ <-> Acetaldehyde + H+ + NADH  (cytosol)
   Genes: UCA_RS10965 or UCA_RS06730 or UCA_RS10070
   Rhea 25293; KEGG R00754; MetaNetX MNXR95725

20. 6-phospho-beta-glucosidase, EC 3.2.1.86
   6-Phospho-beta-D-glucosyl-(1,4)-D-glucose + H2O -> D-Glucose 6-phosphate + D-glucose  (cytosol)
   Genes: UCA_RS04170 or UCA_RS09350 or UCA_RS13685 or UCA_RS08515 or UCA_RS04075 or UCA_RS04080 or UCA_RS16905 or UCA_RS09935
   MetaNetX MNXR93692

21. aldose 1-epimerase (glucose), reversible, EC 5.1.3.3
   beta D-glucose <-> D-glucose  (cytosol)
   Genes: UCA_RS07645 or UCA_RS07005
   MetaNetX MNXR93728

22. Hexokinase (D-Glucose:ATP), EC 2.7.1.1, 2.7.1.2
   ATP + D-glucose -> ADP + D-Glucose 6-phosphate + H+  (cytosol)
   Genes: UCA_RS15110
   Rhea 17828; KEGG R00299; MetaNetX MNXR100612

23. Enolase, EC 4.2.1.11
   D-Glycerate 2-phosphate <-> H2O + Phosphoenolpyruvate  (cytosol)
   Genes: 1158618.3.1892_3.peg
   Rhea 10167; KEGG R00658; MetaNetX MNXR97932

24. Pyruvate Kinase, EC 2.7.1.40
   ADP + H+ + Phosphoenolpyruvate -> ATP + Pyruvate  (cytosol)
   Genes: 1158618.3.1080_36.peg
   Rhea 18160; KEGG R00200; MetaNetX MNXR103371

25. L-Lactate Dehydrogenase, EC 1.1.1.27
   L-lactate + NAD+ <-> H+ + NADH + Pyruvate  (cytosol)
   Genes: UCA_RS19140 or UCA_RS05485
   Rhea 23447; KEGG R00703; MetaNetX MNXR101040

26. Pyruvate,phosphate dikinase., EC 2.7.9.1
   ATP + phosphate + Pyruvate -> AMP + H+ + Phosphoenolpyruvate + Diphosphate  (cytosol)
   Genes: UCA_RS07365
   MetaNetX MNXR4389

27. fructose-1-phosphate kinase, EC 2.7.1.56
   ATP + D-Fructose 1-phosphate -> ADP + D-Fructose 1,6-bisphosphate + H+  (cytosol)
   Genes: (UCA_RS05745 or UCA_RS10875) and (UCA_RS05865 or UCA_RS05745)
   MetaNetX MNXR2301

28. ATPD-glucose 6-phosphotransferase, EC 2.7.1.1
   ATP + beta D-glucose -> ADP + beta-D-glucose 6-phosphate + H+  (cytosol)
   Genes: UCA_RS15110
   MetaNetX MNXR5673

29. Phosphofructokinase, EC 2.7.1.11
   ATP + D-Tagatose 6-phosphate -> ADP + H+ + D-Tagatose 1,6-biphosphate  (cytosol)
   Genes: ((UCA_RS10875 or UCA_RS05745) and (UCA_RS05865 or UCA_RS05745)) or UCA_RS07470
   MetaNetX MNXR4173

30. Phosphoglycerate Mutase, EC 5.4.2.1, 5.4.2.11, 5.4.2.12
   D-Glycerate 2-phosphate <-> 3-Phospho-D-glycerate  (cytosol)
   Genes: 1158618.3.244_33.peg or 1158618.3.619_33.peg
   Rhea 15904; KEGG R01518; MetaNetX MNXR102547

Subsystem: Glycolysis/gluconeogenesis